Starch and sucrose metabolism in Lactobacillus reuteri I5007
Subsystem of AGORA2 Lactobacillus reuteri I5007, a genome-scale metabolic model of Lactobacillus reuteri I5007, version 2.01. It holds 14 reactions and 11 genes.
Reactions are grouped by the subsystem they have in other AGORA2 strains.

reaction | equation | compartment | EC | gene rule | PMID
DEXTRINASE: Maltodextrin glucosidase (dextrin) | Dextrin + 5 H2O → 6 D-glucose | cytoplasm | 3.2.1.20 | LRI_RS00435 | -
MLTP4: Maltose phosphorylase | Maltose + phosphate ⇌ beta D-Glucose 1-phosphate + D-glucose | cytoplasm | 2.4.1.8 | (LRI_RS00310 or WP_016496377.1) and LRI_RS00310 | -
TREGLUDR2: alpha,alpha-Trehalose:orthophosphate beta-D-glucosyltransferase | phosphate + Trehalose ⇌ beta D-Glucose 1-phosphate + D-glucose | cytoplasm | 2.4.1.64 | LRI_RS00310 and (WP_016496377.1 or LRI_RS00310) | -
S1FBFRCTSLT: Sucrose:sucrose 1F-beta-D-fructosyltransferase | 2 Sucrose ⇌ 1F-beta-D-Fructosylsucrose + D-glucose | cytoplasm | - | WP_003674825.1 or WP_016497093.1 or LRI_RS08335 or LRI_RS02705 | -
FFSD: beta-fructofuranosidase | H2O + Sucrose 6-phosphate → D-Fructose + D-Glucose 6-phosphate | cytoplasm | 3.2.1.26 | - | -
ISOMALT: Isomaltose 6-alpha-D-glucanohydrolase | H2O + Isomaltose, Brachiose → 2 D-glucose | cytoplasm | 3.2.1.10 | LRI_RS00435 | -
MALT6PH: maltose-6-phosphate hydrolase | H2O + Maltose 6-phosphate → D-Glucose 6-phosphate + D-glucose | cytoplasm | 3.2.1.122 | - | -
MLTG5: Maltodextrin glucosidase (maltoheptaose) | H2O + maltoheptaose → D-glucose + Maltohexaose | cytoplasm | 3.2.1.1 | LRI_RS00435 | -
MLTG4: Maltodextrin glucosidase (maltohexaose) | H2O + Maltohexaose → D-glucose + maltopentaose | cytoplasm | 3.2.1.1 | LRI_RS00435 | -
MLTG3: Maltodextrin glucosidase (maltopentaose) | H2O + maltopentaose → D-glucose + Maltotetraose | cytoplasm | 3.2.1.1 | LRI_RS00435 | -
MLTG2: Maltodextrin glucosidase (maltotetraose) | H2O + Maltotetraose → D-glucose + maltotriose | cytoplasm | 3.2.1.1 | LRI_RS00435 | -
MLTG1: Maltodextrin Glucosidase (Maltotriose) | H2O + maltotriose → D-glucose + Maltose | cytoplasm | 3.2.1.20 | LRI_RS00435 | -
MALT: Alpha-Glucosidase | H2O + Maltose → 2 D-glucose | cytoplasm | 3.2.1.20 | LRI_RS00435 or WP_016496807.1 or LRI_RS04600 | -
MALTATr: maltose O-acetyltransferase | Acetyl-CoA + Maltose ⇌ Acetyl-maltose + CoA | cytoplasm | 2.3.1.79 | WP_003676116.1 or LRI_RS07215 | -